Chlamydomonas_reinhardtii_SEED_model (FarukEfe/McMasterU-iGEM-2025-Modelling): Pentose and glucuronate interconversions
Organism: Chlamydomonas reinhardtii
4 reactions and 7 genes.
The model file names no subsystems; reactions are grouped by the subsystem or pathway that their identifiers have in BiGG, VMH, KEGG or MetaCyc, so a group may be only a fragment of its pathway.

1. UTP:alpha-D-glucose-1-phosphate uridylyltransferase (rxn00213_c0), EC 2.7.7.9
   UTP + Glucose-1-phosphate ⇌ PPi + UDP-glucose  (cytosol_0)
   Genes: Cre04.g229700.t1.2

2. UDP glucose NAD plus 6 oxidoreductase (rxn00211_c0), EC 1.1.1.22
   H2O + 2 NAD + UDP-glucose ⇌ 2 NADH + 3 H+ + UDPglucuronate  (cytosol_0)
   Genes: Cre06.g278185.t1.1 or Cre12.g532450.t1.2 or Cre07.g357200.t1.2

3. UTP:1-phospho-alpha-D-glucuronate uridylyltransferase (rxn01005_c0), EC 2.7.7.44
   UTP + 1-Phospho-alpha-D-glucuronate ⇌ PPi + UDPglucuronate  (cytosol_0)
   Genes: Cre14.g621751.t1.1 or Cre07.g345300.t1.1

4. ATP:D-glucuronate 1-phosphotransferase (rxn15209_c0), EC 2.7.1.43
   ATP + beta-D-Glucuronic acid → ADP + H+ + 1-Phospho-alpha-D-glucuronate  (cytosol_0)
   Genes: Cre02.g107600.t1.2

Genes: Cre06.g278185.t1.1, Cre12.g532450.t1.2, Cre07.g357200.t1.2, Cre04.g229700.t1.2, Cre14.g621751.t1.1, Cre07.g345300.t1.1, Cre02.g107600.t1.2